Pathway: Ubiquinone and other terpenoid-quinone biosynthesis - Erwinia pyrifoliae Ep1/96
KEGG pathway epy00130
Organism: Erwinia pyrifoliae Ep1/96 (Prokaryotes > Bacteria > Enterobacteria > Erwinia)
The steps and any description are KEGG's general ones. This genome's genes are matched to them by orthology.
Class: Metabolism > Metabolism of cofactors and vitamins

[Ubiquinone biosynthesis, prokaryotes, chorismate (+ polyprenyl-PP) => ubiquinol (module M00117, complete in this genome)]
Step 1: Chorismate <=> 4-Hydroxybenzoate. 4-Hydroxybenzoate + Pyruvate <=> Chorismate (R01302, EC 4.1.3.40). Catalysed by chorismate lyase: ubiC (EpC_33260).
Step 2: 4-Hydroxybenzoate + all-trans-Polyprenyl diphosphate => 4-Hydroxy-3-polyprenylbenzoate. all-trans-Polyprenyl diphosphate + 4-Hydroxybenzoate <=> 4-Hydroxy-3-polyprenylbenzoate + Diphosphate (R05000, EC 2.5.1.39). Catalysed by 4-hydroxybenzoate polyprenyltransferase: ubiA (EpC_33250).
Step 3: 4-Hydroxy-3-polyprenylbenzoate => 2-Polyprenylphenol. 2-Polyprenylphenol + CO2 <=> 4-Hydroxy-3-polyprenylbenzoate (R04985, EC 4.1.1.98). Catalysed by 4-hydroxy-3-polyprenylbenzoate decarboxylase: ubiD (EpC_02300); flavin prenyltransferase: ubiX (EpC_12330).
Step 4: 2-Polyprenylphenol => 2-Polyprenyl-6-hydroxyphenol. 2-Polyprenylphenol + NADPH + H+ + Oxygen <=> 2-Polyprenyl-6-hydroxyphenol + NADP+ + H2O (R08768, EC 1.14.13.240). Catalysed by 2-polyprenylphenol 6-hydroxylase: visC (EpC_29440).
Step 5: 2-Polyprenyl-6-hydroxyphenol => 2-Polyprenyl-6-methoxyphenol. 2-Polyprenyl-6-hydroxyphenol + S-Adenosyl-L-methionine <=> 2-Polyprenyl-6-methoxyphenol + S-Adenosyl-L-homocysteine (R08769, EC 2.1.1.222). Catalysed by 2-polyprenyl-6-hydroxyphenyl methylase / 3-demethylubiquinone-9 3-methyltransferase: ubiG (EpC_12840).
Step 6: 2-Polyprenyl-6-methoxyphenol => 2-Methoxy-6-all-trans-polyprenyl-1,4-benzoquinol. 2-Polyprenyl-6-methoxyphenol + Oxygen <=> 2-Methoxy-6-all-trans-polyprenyl-1,4-benzoquinol + H2O (R12658, EC 1.14.13.-). Catalysed by 2-octaprenyl-6-methoxyphenol hydroxylase: visB (EpC_29450).
Step 7: 2-Methoxy-6-all-trans-polyprenyl-1,4-benzoquinol => 5-Methoxy-2-methyl-3-(all-trans-polyprenyl)benzene-1,4-diol. S-Adenosyl-L-methionine + 2-Methoxy-6-all-trans-polyprenyl-1,4-benzoquinol <=> S-Adenosyl-L-homocysteine + 5-Methoxy-2-methyl-3-(all-trans-polyprenyl)benzene-1,4-diol (R09737, EC 2.1.1.201). Catalysed by demethylmenaquinone methyltransferase / 2-methoxy-6-polyprenyl-1,4-benzoquinol methylase: ubiE (EpC_02220).
Step 8: 5-Methoxy-2-methyl-3-(all-trans-polyprenyl)benzene-1,4-diol => 3-Demethylubiquinol. 5-Methoxy-2-methyl-3-(all-trans-polyprenyl)benzene-1,4-diol + Reduced acceptor + Oxygen <=> 3-Demethylubiquinol + Acceptor + H2O (R12067, EC 1.14.99.60). Catalysed by 3-demethoxyubiquinol 3-hydroxylase: ubiF (EpC_24710).
Step 9: 3-Demethylubiquinol => Ubiquinol. S-Adenosyl-L-methionine + 3-Demethylubiquinol <=> S-Adenosyl-L-homocysteine + Ubiquinol (R12657, EC 2.1.1.64). Catalysed by 2-polyprenyl-6-hydroxyphenyl methylase / 3-demethylubiquinone-9 3-methyltransferase: ubiG.

[Further reactions]
* Demethylmenaquinol => Menaquinol. Demethylmenaquinol + S-Adenosyl-L-methionine <=> Menaquinol + S-Adenosyl-L-homocysteine (R09736, EC 2.1.1.163). Catalysed by demethylmenaquinone methyltransferase / 2-methoxy-6-polyprenyl-1,4-benzoquinol methylase: ubiE.
* Links 2-Polyprenyl-3-methyl-6-methoxy-1,4-benzoquinone and 2-Polyprenyl-3-methyl-5-hydroxy-6-methoxy-1,4-benzoquinone. 2-Polyprenyl-3-methyl-6-methoxy-1,4-benzoquinone + Reduced acceptor + Oxygen <=> 2-Polyprenyl-3-methyl-5-hydroxy-6-methoxy-1,4-benzoquinone + Acceptor + H2O (R08775, EC 1.14.13.-). Catalysed by 3-demethoxyubiquinol 3-hydroxylase: ubiF.
* 2-Polyprenyl-6-methoxyphenol + Oxygen <=> 2-Polyprenyl-6-methoxy-1,4-benzoquinone + H2O (R08773, EC 1.14.13.-). Catalysed by 2-octaprenyl-6-methoxyphenol hydroxylase: visB.
* 2-Polyprenyl-6-methoxy-1,4-benzoquinone + S-Adenosyl-L-methionine <=> 2-Polyprenyl-3-methyl-6-methoxy-1,4-benzoquinone + S-Adenosyl-L-homocysteine (R08774). Catalysed by demethylmenaquinone methyltransferase / 2-methoxy-6-polyprenyl-1,4-benzoquinol methylase: ubiE.

[Modules complete in this genome]
* Ubiquinone biosynthesis, prokaryotes, chorismate (+ polyprenyl-PP) => ubiquinol (M00117)
